One subsystem of Rectum.out.p_ctg.gfa.seq.fa.len.circular.fa.121 (ParkinsonLab/ChickenGIT_modeling), a genome-scale metabolic model of an organism or community that the file does not name: 5 reactions and 2 genes.

reaction | equation | compartment | EC | gene rule | PMID
5,10-methylenetetrahydrofolate:NADP+ oxidoreductase | NADP + 5-10-Methylenetetrahydrofolate <-> NADPH + 5-10-Methenyltetrahydrofolate | cytosol | 1.5.1.5 | Rectum_out_p_ctg_gfa_seq_fa_len_circular_810102_809278 | -
5,10-Methenyltetrahydrofolate 5-hydrolase(decyclizing) | H2O + 5-10-Methenyltetrahydrofolate <-> H+ + 10-Formyltetrahydrofolate | cytosol | 3.5.4.9 | Rectum_out_p_ctg_gfa_seq_fa_len_circular_810102_809278 | -
Formate:tetrahydrofolate ligase (ADP-forming) | ATP + Formate + Tetrahydrofolate -> Phosphate + ADP + 10-Formyltetrahydrofolate | cytosol | 6.3.4.3 | Rectum_out_p_ctg_gfa_seq_fa_len_circular_980009_978354 | -
5,10-Methylenetetrahydrofolate:glycine hydroxymethyltransferase | H2O + Glycine + 5-10-Methylenetetrahydrofolate <-> Tetrahydrofolate + L-Serine | cytosol | 2.1.2.1 | - | -
5,10-methylenetetrahydromethanopterin:glycine hydroxymethyltransferase | L-Serine + H4MPT -> H2O + Glycine + 5,10-Methylenetetrahydromethanopterin | cytosol | 2.1.2.1 | - | - Closed in the default model.

Subsystem: folate transformations I